One subsystem of SRR9205553.asm1 (Gibbons-Lab/2021_microbiome_course_data), a genome-scale metabolic model of an organism or community that the file does not name: 5 reactions and 3 genes.
The model file names no subsystems; reactions are grouped by the subsystem or pathway that their identifiers have in BiGG, VMH, KEGG or MetaCyc, so a group may be only a fragment of its pathway.

reaction | equation | compartment | EC | gene rule | PMID
Dehydroglycine Hydratase | Dehydroglycine + H2O + H+ => Glyoxylate + Ammonium | cytosol | - | none (spontaneous) | -
Glyoxalate carboligase | 2 Glyoxylate + H+ => 2-Hydroxy-3-oxopropanoate + CO2 | cytosol | 4.1.1.47 | k141_95_13 | -
Glycolate dehydrogenase (NAD) | Glyoxylate + H+ + Nicotinamide adenine dinucleotide - reduced => Glycolate + Nicotinamide adenine dinucleotide | cytosol | 1.1.1.26, 1.1.1.29, 1.1.1.79 | k141_89_334 | -
Glycolate dehydrogenase (NADP) | Glyoxylate + H+ + Nicotinamide adenine dinucleotide phosphate - reduced => Glycolate + Nicotinamide adenine dinucleotide phosphate | cytosol | 1.1.1.79 | k141_89_334 | -
Glycerate kinase | ATP + (R)-Glycerate => 3-Phospho-D-glycerate + ADP + H+ | cytosol | 2.7.1.31 | k141_73_6 | -

Subsystem: Glyoxylate Metabolism